Path2Models BMID000000141237: Nicotinate and nicotinamide metabolism
Organism: Streptococcus gordonii str. Challis substr. CH1
11 reactions and 7 genes.
The model assigns no subsystems; reactions are grouped by the KEGG pathway of their KEGG reaction, so a group may be only a fragment of its pathway. Arrows are two-way because the pipeline did not curate directions.

1. Nicotinate D-ribonucleoside:orthophosphate ribosyltransferase, EC 2.4.2.1
   H(+) + nicotinate + alpha-D-ribose 1-phosphate(2-) ⇌ beta-D-ribosylnicotinate + phosphate  (intracellular)
   Genes: SGO_1260 or SGO_1263
   KEGG R02295

2. Nicotinate D-ribonucleotide phosphohydrolase, EC 3.1.3.5
   nicotinate beta-D-ribonucleotide + H2O ⇌ beta-D-ribosylnicotinate + phosphate  (intracellular)
   Genes: SGO_1247
   KEGG R03346

3. Nicotinate D-ribonucleotide:diphosphate phosphoribosyltransferase, EC 2.4.2.11
   H(+) + nicotinate + 5-phosphoribosyl diphosphate ⇌ diphosphate(3-) + nicotinate beta-D-ribonucleotide  (intracellular)
   Genes: SGO_0582
   KEGG R01724

4. ATP:nicotinamide-nucleotide adenylyltransferase, EC 2.7.7.1, 2.7.7.18
   H(+) + nicotinate beta-D-ribonucleotide + ATP ⇌ diphosphate(3-) + deamido-NAD(2-)  (intracellular)
   Genes: SGO_0447
   KEGG R03005

5. deamido-NAD+:ammonia ligase (AMP-forming), EC 6.3.1.5, 6.3.5.1
   H(+) + diphosphate(3-) + AMP + NAD(+) ⇌ NH4(+) + ATP + deamido-NAD(2-)  (intracellular)
   Genes: SGO_0583
   KEGG R00189

6. Deamido-NAD+:L-glutamine amido-ligase (AMP-forming), EC 6.3.1.5, 6.3.5.1
   H2O + ATP + deamido-NAD(2-) + L-glutamine zwitterion ⇌ H(+) + diphosphate(3-) + AMP + NAD(+) + L-glutamate  (intracellular)
   Genes: SGO_0583
   KEGG R00257

7. ATP:nicotinamide-nucleotide adenylyltransferase, EC 2.7.7.1, 2.7.7.18
   H(+) + ATP + beta-nicotinamide D-ribonucleotide ⇌ diphosphate(3-) + NAD(+)  (intracellular)
   Genes: SGO_0447
   KEGG R00137

8. ATP:NAD+ 2'-phosphotransferase, EC 2.7.1.23
   H(+) + NADP(+) + ADP ⇌ ATP + NAD(+)  (intracellular)
   Genes: SGO_1221
   KEGG R00104

9. NADPH:NAD+ oxidoreductase, EC 1.6.1.1, 1.6.1.2
   NADPH + NAD(+) ⇌ NADH(2-) + NADP(+)  (intracellular)
   Genes: SGO_1221
   KEGG R00112

10. Nicotinamide ribonucleotide phosphohydrolase, EC 3.1.3.5
   H2O + beta-nicotinamide D-ribonucleotide ⇌ beta-nicotinamide D-riboside + phosphate  (intracellular)
   Genes: SGO_1247
   KEGG R02323

11. N-Ribosylnicotinamide:orthophosphate ribosyltransferase, EC 2.4.2.1
   H(+) + nicotinamide + alpha-D-ribose 1-phosphate(2-) ⇌ beta-nicotinamide D-riboside + phosphate  (intracellular)
   Genes: SGO_1260 or SGO_1263
   KEGG R02294

Genes: SGO_1247, SGO_1260, SGO_1263, SGO_0447, SGO_0583, SGO_0582, SGO_1221